One subsystem of Treponema_bryantii_NK4A124_[TrebryNK4A124_FD]-draft (thh32/MiMiC2), a genome-scale metabolic model of Treponema bryantii NK4A124: 33 reactions and 4 genes.

- ATP + CoA + Butyrate => H+ + AMP + PPi + Butyryl-CoA in the cytosol. Butanoate:CoA ligase (AMP-forming) (EC 6.2.1.3), encoded by scaffold00008_129241_127694 or scaffold00009_130019_128418 or scaffold00009_126757_125171 or scaffold00018_18813_20252.
- ATP + CoA + Palmitate => H+ + AMP + PPi + Palmitoyl-CoA in the cytosol. Palmitate:CoA ligase (AMP-forming) (EC 6.2.1.3), encoded by scaffold00009_130019_128418 or scaffold00018_18813_20252.
- ATP + CoA + fa1 => AMP + PPi + fa1coa in the cytosol. FACOAL140(ISO) (EC 6.2.1.3), encoded by scaffold00009_130019_128418 or scaffold00018_18813_20252.
- ATP + CoA + fa4 => AMP + PPi + fa4coa in the cytosol. FACOAL150(anteiso) (EC 6.2.1.3), encoded by scaffold00009_130019_128418 or scaffold00018_18813_20252.
- ATP + CoA + fa3 => AMP + PPi + fa3coa in the cytosol. FACOAL150(ISO) (EC 6.2.1.3), encoded by scaffold00009_130019_128418 or scaffold00018_18813_20252.
- ATP + CoA + fa6 => AMP + PPi + fa6coa in the cytosol. FACOAL160(ISO) (EC 6.2.1.3), encoded by scaffold00009_130019_128418 or scaffold00018_18813_20252.
- ATP + CoA + fa12 => AMP + PPi + fa12coa in the cytosol. FACOAL170(anteiso) (EC 6.2.1.3), encoded by scaffold00009_130019_128418 or scaffold00018_18813_20252.
- ATP + CoA + fa11 => AMP + PPi + fa11coa in the cytosol. FACOAL170(ISO) (EC 6.2.1.3), encoded by scaffold00009_130019_128418 or scaffold00018_18813_20252.
- ATP + CoA + Myristic acid => H+ + AMP + PPi + Myristoyl-CoA in the cytosol. acyl-coenzyme A ligase (EC 6.2.1.3), encoded by scaffold00009_130019_128418 or scaffold00018_18813_20252.
- ATP [cytosol] + CoA [cytosol] + H+ [extracellular space] + Decanoate [extracellular space] => 2 H+ [cytosol] + AMP [cytosol] + PPi [cytosol] + Decanoyl-CoA [cytosol]. fatty-acid-CoA ligase (decanoate transport via vectoral Co-A coupling) (EC 6.2.1.3), encoded by scaffold00009_130019_128418 or scaffold00018_18813_20252.
- ATP [cytosol] + CoA [cytosol] + H+ [extracellular space] + ddca [extracellular space] => 2 H+ [cytosol] + AMP [cytosol] + PPi [cytosol] + Lauroyl-CoA [cytosol]. fatty-acid-CoA ligase (dodecanoate transport via vectoral Co-A coupling) (EC 6.2.1.3), encoded by scaffold00009_130019_128418 or scaffold00018_18813_20252.
- ATP [cytosol] + CoA [cytosol] + H+ [extracellular space] + Myristic acid [extracellular space] => 2 H+ [cytosol] + AMP [cytosol] + PPi [cytosol] + Myristoyl-CoA [cytosol]. fatty-acid-CoA ligase (tetradecanoate transport via vectoral Co-A coupling) (EC 6.2.1.3), encoded by scaffold00009_130019_128418 or scaffold00018_18813_20252.
- ATP [cytosol] + CoA [cytosol] + H+ [extracellular space] + tetradecenoate [extracellular space] => H+ [cytosol] + AMP [cytosol] + PPi [cytosol] + Tetradecenoyl-CoA [cytosol]. fatty-acid-CoA ligase (tetradecenoate transport via vectoral Co-A coupling) (EC 6.2.1.3), encoded by scaffold00009_130019_128418 or scaffold00018_18813_20252.
- ATP [cytosol] + CoA [cytosol] + H+ [extracellular space] + Palmitate [extracellular space] => 2 H+ [cytosol] + AMP [cytosol] + PPi [cytosol] + Palmitoyl-CoA [cytosol]. fatty-acid-CoA ligase (hexadecanoate transport via vectoral Co-A coupling) (EC 6.2.1.3), encoded by scaffold00009_130019_128418 or scaffold00018_18813_20252.
- ATP [cytosol] + CoA [cytosol] + H+ [extracellular space] + hexadecenoate [extracellular space] => H+ [cytosol] + AMP [cytosol] + PPi [cytosol] + Hexadecenoyl-CoA [cytosol]. fatty-acid-CoA ligase (hexadecenoate transport via vectoral Co-A coupling) (EC 6.2.1.3), encoded by scaffold00009_130019_128418 or scaffold00018_18813_20252.
- ATP [cytosol] + CoA [cytosol] + H+ [extracellular space] + ocdca [extracellular space] => 2 H+ [cytosol] + AMP [cytosol] + PPi [cytosol] + strcoa [cytosol]. fatty-acid-CoA ligase (octadecanoate transport via vectoral Co-A coupling) (EC 6.2.1.3), encoded by scaffold00009_130019_128418 or scaffold00018_18813_20252.
- ATP [cytosol] + CoA [cytosol] + H+ [extracellular space] + octadecenoate [extracellular space] => H+ [cytosol] + AMP [cytosol] + PPi [cytosol] + Octadecenoyl-CoA [cytosol]. fatty-acid-CoA ligase (octadecenoate transport via vectoral Co-A coupling) (EC 6.2.1.3), encoded by scaffold00009_130019_128418 or scaffold00018_18813_20252.
- ATP [cytosol] + CoA [cytosol] + H+ [extracellular space] + Hexanoate [extracellular space] => 2 H+ [cytosol] + AMP [cytosol] + PPi [cytosol] + Hexanoyl-CoA [cytosol]. fatty-acid-CoA ligase (hexanoate transport via vectoral Co-A coupling) (EC 6.2.1.3), encoded by scaffold00009_130019_128418 or scaffold00018_18813_20252.
- ATP [cytosol] + CoA [cytosol] + H+ [extracellular space] + octanoate [extracellular space] => 2 H+ [cytosol] + AMP [cytosol] + PPi [cytosol] + Octanoyl-CoA [cytosol]. fatty-acid-CoA ligase (octanoate transport via vectoral Co-A coupling) (EC 6.2.1.3), encoded by scaffold00009_130019_128418 or scaffold00018_18813_20252.
- ATP + CoA + octanoate => H+ + AMP + PPi + Octanoyl-CoA in the cytosol. octanoyl-CoA ligase (EC 6.2.1.3), encoded by scaffold00009_130019_128418 or scaffold00018_18813_20252.
- ATP + CoA + octadecynoate => AMP + PPi + Octadecynoyl-CoA in the cytosol. fatty-acid--CoA ligase (octadecynoate) (EC 6.2.1.3), encoded by scaffold00009_130019_128418 or scaffold00018_18813_20252.
- ATP + CoA + ocdca => H+ + AMP + PPi + strcoa in the cytosol. acyl-coenzyme A ligase (EC 6.2.1.3), encoded by scaffold00009_130019_128418 or scaffold00018_18813_20252.
- ATP + CoA + ddca => H+ + AMP + PPi + Lauroyl-CoA in the cytosol. acyl-coenzyme A ligase (EC 6.2.1.3), encoded by scaffold00009_130019_128418 or scaffold00018_18813_20252.
- ATP + CoA + Decanoate => H+ + AMP + PPi + Decanoyl-CoA in the cytosol. fatty-acid--CoA ligase (decanoate), peroxisomal (EC 6.2.1.3), encoded by scaffold00009_130019_128418 or scaffold00018_18813_20252.
- ATP + CoA + Fatty acid (Iso-C16:1) <=> H+ + AMP + PPi + Iso-C16:1 CoA in the cytosol. fatty-acid--CoA ligase (Iso-C16:1) (EC 6.2.1.3), encoded by scaffold00009_130019_128418 or scaffold00018_18813_20252.
- ATP + CoA + Fatty acid (Anteiso-C17:1) <=> H+ + AMP + PPi + Anteiso-C17:1 CoA in the cytosol. fatty-acid--CoA ligase (anteiso-C17:1) (EC 6.2.1.3), encoded by scaffold00009_130019_128418 or scaffold00018_18813_20252.
- ATP + CoA + Fatty acid (Iso-C17:1) <=> H+ + AMP + PPi + Iso-C17:1 CoA in the cytosol. fatty-acid--CoA ligase (Iso-C17:1) (EC 6.2.1.3), encoded by scaffold00009_130019_128418 or scaffold00018_18813_20252.
- ATP + CoA + fa1 => AMP + PPi + Iso-C14:0 CoA in the cytosol. fatty-acid--CoA ligase (Iso-C14:0) (EC 6.2.1.3), encoded by scaffold00009_130019_128418 or scaffold00018_18813_20252.
- ATP + CoA + fa4 => AMP + PPi + Anteiso-C15:0 CoA in the cytosol. fatty-acid--CoA ligase (anteiso-C15:0) (EC 6.2.1.3), encoded by scaffold00009_130019_128418 or scaffold00018_18813_20252.
- ATP + CoA + fa3 => AMP + PPi + Iso-C15:0 CoA in the cytosol. fatty-acid--CoA ligase (Iso-C15:0) (EC 6.2.1.3), encoded by scaffold00009_130019_128418 or scaffold00018_18813_20252.
- ATP + CoA + fa6 => AMP + PPi + Iso-C16:0 CoA in the cytosol. fatty-acid--CoA ligase (Iso-C16:0) (EC 6.2.1.3), encoded by scaffold00009_130019_128418 or scaffold00018_18813_20252.
- ATP + CoA + fa11 => AMP + PPi + Iso-C17:0 CoA in the cytosol. fatty-acid--CoA ligase (Iso-C17:0) (EC 6.2.1.3), encoded by scaffold00009_130019_128418 or scaffold00018_18813_20252.
- ATP + CoA + Oleate => H+ + AMP + PPi + cis-octadec-9-enoyl-coa in the cytosol. acyl coa transferase (c18:1(c9)) (EC 6.2.1.3), encoded by scaffold00009_130019_128418 or scaffold00018_18813_20252.

Genes: scaffold00008_129241_127694, scaffold00009_130019_128418, scaffold00009_126757_125171, scaffold00018_18813_20252

Subsystem: suberin monomers biosynthesis